Bacteria_sp_5 (MetabioinfomicsLab/Sanguineti_2025_code): starch degradation II
Organism: an organism or community that the file does not name
4 reactions and 1 gene.

reaction | equation | compartment | EC | gene rule | PMID
Amylomaltase (maltotriose) | Maltose + Amylotriose <=> D-Glucose + Maltotetraose | cytosol | 2.4.1.25, 2.4.1.3 | mca_mca_bin_89263_contig_107726_497_2005 | -
Amylomaltase (maltotetraose) | Maltose + Maltotetraose <=> D-Glucose + Maltopentaose | cytosol | 2.4.1.25, 2.4.1.3 | mca_mca_bin_89263_contig_107726_497_2005 | -
Amylomaltase (maltopentaose) | Maltose + Maltopentaose <=> D-Glucose + Maltohexaose | cytosol | 2.4.1.25, 2.4.1.3 | mca_mca_bin_89263_contig_107726_497_2005 | -
Amylomaltase (maltohexaose) | Maltose + Maltohexaose <=> D-Glucose + Maltoheptaose | cytosol | 2.4.1.25, 2.4.1.3 | mca_mca_bin_89263_contig_107726_497_2005 | -